Terpenoid backbone biosynthesis - Staphylococcus aureus subsp. aureus ST228/16035 (MRSA)
KEGG pathway sauq00900
Organism: Staphylococcus aureus subsp. aureus ST228/16035 (MRSA) (Prokaryotes > Bacteria > Bacilli > Staphylococcus)
Projected from a reference pathway through KEGG orthologs, so not all of it need apply to this organism.
Class: Metabolism > Metabolism of terpenoids and polyketides

Terpenoids, also known as isoprenoids, are a large class of natural products consisting of isoprene (C5) units. There are two biosynthetic pathways, the mevalonate pathway and the non-mevalonate pathway or the MEP/DOXP pathway, for the terpenoid building blocks: isopentenyl diphosphate (IPP) and dimethylallyl diphosphate (DMAPP). The action of prenyltransferases then generates higher-order building blocks: geranyl diphosphate (GPP), farsenyl diphosphate (FPP), and geranylgeranyl diphosphate (GGPP), which are the precursors of monoterpenoids (C10), sesquiterpenoids (C15), and diterpenoids (C20), respectively. Condensation of these building blocks gives rise to the precursors of sterols (C30) and carotenoids (C40). The MEP/DOXP pathway is absent in higher animals and fungi, but in green plants the MEP/DOXP and mevalonate pathways co-exist in separate cellular compartments. The MEP/DOXP pathway, operating in the plastids, is responsible for the formation of essential oil monoterpenes and linalyl acetate, some sesquiterpenes, diterpenes, and carotenoids and phytol. The mevalonate pathway, operating in the cytosol, gives rise to triterpenes, sterols, and most sesquiterpenes.

C10-C20 isoprenoid biosynthesis, bacteria (module M00364, complete in this genome):
(1) Dimethylallyl diphosphate + Isopentenyl diphosphate => Geranyl diphosphate. Dimethylallyl diphosphate + Isopentenyl diphosphate <=> Diphosphate + Geranyl diphosphate (R01658, EC 2.5.1.1). Catalysed by geranylgeranyl diphosphate synthase, type II: ispA (SAI4T8_1011070).
(2) Geranyl diphosphate + Isopentenyl diphosphate => trans,trans-Farnesyl diphosphate. Geranyl diphosphate + Isopentenyl diphosphate <=> Diphosphate + trans,trans-Farnesyl diphosphate (R02003, EC 2.5.1.10). Catalysed by geranylgeranyl diphosphate synthase, type II: ispA.
(3) trans,trans-Farnesyl diphosphate + Isopentenyl diphosphate => Geranylgeranyl diphosphate. trans,trans-Farnesyl diphosphate + Isopentenyl diphosphate <=> Diphosphate + Geranylgeranyl diphosphate (R02061, EC 2.5.1.29). Catalysed by geranylgeranyl diphosphate synthase, type II: ispA.

C5 isoprenoid biosynthesis, mevalonate pathway (module M00095, partly present):
(1) Acetyl-CoA <=> Acetoacetyl-CoA. 2 Acetyl-CoA <=> CoA + Acetoacetyl-CoA (R00238, EC 2.3.1.9). Catalysed by acetyl-CoA C-acetyltransferase: SAI4T8_1002720, SAI4T8_1004450.
(2) Acetoacetyl-CoA + Acetyl-CoA => (S)-3-Hydroxy-3-methylglutaryl-CoA. (S)-3-Hydroxy-3-methylglutaryl-CoA + CoA <=> Acetyl-CoA + H2O + Acetoacetyl-CoA (R01978, EC 2.3.3.10). Catalysed by hydroxymethylglutaryl-CoA synthase: mvaS (SAI4T8_1018960).
(3) (S)-3-Hydroxy-3-methylglutaryl-CoA => (R)-Mevalonate. Reaction R02082. No gene is listed for this step.
(4) (R)-Mevalonate => (R)-5-Phosphomevalonate. ATP + (R)-Mevalonate <=> ADP + (R)-5-Phosphomevalonate (R02245, EC 2.7.1.36). Catalysed by mevalonate kinase: mvaK1 (SAI4T8_1004540).
(5) (R)-5-Phosphomevalonate => (R)-5-Diphosphomevalonate. ATP + (R)-5-Phosphomevalonate <=> ADP + (R)-5-Diphosphomevalonate (R03245, EC 2.7.4.2). Catalysed by phosphomevalonate kinase: mvaK2 (SAI4T8_1004560).
(6) (R)-5-Diphosphomevalonate => Isopentenyl diphosphate. ATP + (R)-5-Diphosphomevalonate <=> ADP + Orthophosphate + Isopentenyl diphosphate + CO2 (R01121, EC 4.1.1.33). Catalysed by diphosphomevalonate decarboxylase: mvaD (SAI4T8_1004550).
(7) Isopentenyl diphosphate <=> Dimethylallyl diphosphate (R01123, EC 5.3.3.2). Catalysed by isopentenyl-diphosphate Delta-isomerase: fni (SAI4T8_1017380).

Further reactions:
* (S)-3-Hydroxy-3-methylglutaryl-CoA <=> (R)-Mevalonate. (R)-Mevalonate + CoA + 2 NAD+ <=> (S)-3-Hydroxy-3-methylglutaryl-CoA + 2 NADH + 2 H+ (R02081, EC 1.1.1.88). Catalysed by hydroxymethylglutaryl-CoA reductase: mvaA (SAI4T8_1018950).
* 4-(Cytidine 5'-diphospho)-2-C-methyl-D-erythritol => 2-Phospho-4-(cytidine 5'-diphospho)-2-C-methyl-D-erythritol. 4-(Cytidine 5'-diphospho)-2-C-methyl-D-erythritol + ATP <=> 2-Phospho-4-(cytidine 5'-diphospho)-2-C-methyl-D-erythritol + ADP (R05634, EC 2.7.1.148). Catalysed by 4-diphosphocytidyl-2-C-methyl-D-erythritol kinase: ispE (SAI4T8_1003680).
* trans,trans-Farnesyl diphosphate => di-trans,poly-cis-Undecaprenyl diphosphate. trans,trans-Farnesyl diphosphate + 8 Isopentenyl diphosphate <=> di-trans,poly-cis-Undecaprenyl diphosphate + 8 Diphosphate (R06447, EC 2.5.1.31). Catalysed by undecaprenyl diphosphate synthase: uppS (SAI4T8_1009030).
* trans,trans-Farnesyl diphosphate => all-trans-Heptaprenyl diphosphate. trans,trans-Farnesyl diphosphate + 4 Isopentenyl diphosphate <=> all-trans-Heptaprenyl diphosphate + 4 Diphosphate (R09247, EC 2.5.1.30). Catalysed by heptaprenyl diphosphate synthase component 1: SAI4T8_1010650; heptaprenyl diphosphate synthase component 2: gerCC (SAI4T8_1010630).

Compounds on the reference map, across all species:
Pyruvate; Acetyl-CoA; D-Glyceraldehyde 3-phosphate; Isopentenyl diphosphate; Dimethylallyl diphosphate; Acetoacetyl-CoA; Geranyl diphosphate; Geranylgeranyl diphosphate; (S)-3-Hydroxy-3-methylglutaryl-CoA; (R)-Mevalonate; trans,trans-Farnesyl diphosphate; (R)-5-Phosphomevalonate; (2E,6E)-Farnesol; (R)-5-Diphosphomevalonate; all-trans-Hexaprenyl diphosphate; cis-1,4-Polyisoprene; 2-trans,6-trans-Farnesal; all-trans-Nonaprenyl diphosphate; all-trans-Octaprenyl diphosphate; all-trans-Heptaprenyl diphosphate; Protein C-terminal S-farnesyl-L-cysteine; di-trans,poly-cis-Undecaprenyl diphosphate; Protein C-terminal S-farnesyl-L-cysteine methyl ester; Phytyl diphosphate; ditrans,polycis-Polyprenyl diphosphate; Polyprenol; 2-C-Methyl-D-erythritol 4-phosphate; 4-(Cytidine 5'-diphospho)-2-C-methyl-D-erythritol; 2-Phospho-4-(cytidine 5'-diphospho)-2-C-methyl-D-erythritol; 1-Deoxy-D-xylulose 5-phosphate; 2-C-Methyl-D-erythritol 2,4-cyclodiphosphate; 1-Hydroxy-2-methyl-2-butenyl 4-diphosphate; Isoprene; 2-cis,6-trans-Farnesyl diphosphate; all-trans-Decaprenyl diphosphate; trans,octacis-Decaprenyl diphosphate; Farnesylcysteine; 2-cis,6-cis-Farnesyl diphosphate; tritrans,heptacis-Undecaprenyl diphosphate; trans,polycis-Polyprenyl diphosphate; S-Farnesyl protein; trans,trans-Farnesyl phosphate; Isopentenyl phosphate; (R)-Mevalonate 3-phosphate; (R)-Mevalonate 3,5-bisphosphate; trans-Anhydromevalonate 5-phosphate

Modules complete in this genome:
* C10-C20 isoprenoid biosynthesis, bacteria (M00364)

Related pathways:
* Glycolysis / Gluconeogenesis; Ubiquinone and other terpenoid-quinone biosynthesis; Cysteine and methionine metabolism; Carotenoid biosynthesis
